De Novo Triacylglycerol Biosynthesis TG(20:0/i-18:0/18:0) (SMP0034251, PW035153)

Organism: Homo sapiens
Category: Metabolite Pathway / Metabolic

Summary
A triglyceride (TG, triacylglycerol, TAG, or triacylglyceride) is an ester derived from glycerol and three fatty acids. Triglycerides are the main constituents of body fat in humans and other animals, as well as vegetable fat. They are also present in the blood to enable the bidirectional transference of adipose fat and blood glucose from the liver, and are a major component of human skin oils. (Wikipedia) De novo biosynthesis of triglycerides is also known as the phosphatidic acid pathway, and it is mainly associated with the liver and adipose tissue. All membrane-localized enzymes are coloured dark green in the image. First, dihydroxyacetone phosphate (or glycerone phosphate) from glycolysis is used by the cytosolic enzyme glycerol-3-phosphate dehydrogenase [NAD(+)] to synthesize sn-glycerol 3-phosphate. Second, the mitochondrial outer membrane enzyme glycerol-3-phosphate acyltransferase esterifies an acyl-group to the sn-1 position of sn-glycerol 3-phosphate to form 1-acyl-sn-glycerol 3-phosphate (lysophosphatidic acid or LPA). The next three steps are localized to the endoplasmic reticulum membrane. The enzyme 1-acyl-sn-glycerol-3-phosphate acyltransferase converts LPA into phosphatidic acid (1,2-diacyl-sn-glycerol 3-phosphate) by esterifying an acyl-group to the sn-2 position of the glycerol backbone. Next, magnesium-dependent phosphatidate phosphatase catalyzes the conversion of phosphatidic acid into diacylglycerol. Last, the enzyme diacylglycerol O-acyltransferase synthesizes triacylglycerol from diacylglycerol and a fatty acyl-CoA.

Proteins
Glycerol-3-phosphate acyltransferase 1, mitochondrial (GPAM, Q9HCL2); Glycerol-3-phosphate dehydrogenase [NAD(+)], cytoplasmic (GPD1, P21695); 1-acyl-sn-glycerol-3-phosphate acyltransferase alpha (AGPAT1, Q99943); Diacylglycerol O-acyltransferase 1 (DGAT1, O75907); Phosphatidate phosphatase LPIN1 (LPIN1, Q14693)

Metabolites
Coenzyme A; DG(20:0/i-18:0/0:0); Dihydroxyacetone phosphate; Eicosanoyl-CoA; Glycerol 3-phosphate; Hydrogen Ion; Isooctadecanoyl-CoA; LPA(20:0/0:0); NAD; NADH; PA(20:0/i-18:0); Phosphate; Stearoyl-CoA; TG(20:0/i-18:0/18:0); Water

Reactions
1. NADH + Dihydroxyacetone phosphate + Hydrogen Ion => NAD + Glycerol 3-phosphate; catalysed by Glycerol-3-phosphate dehydrogenase [NAD(+)], cytoplasmic (GPD1)
2. Eicosanoyl-CoA + Glycerol 3-phosphate => Coenzyme A + LPA(20:0/0:0); catalysed by Glycerol-3-phosphate acyltransferase 1, mitochondrial (GPAM)
3. LPA(20:0/0:0) + Isooctadecanoyl-CoA => Coenzyme A + PA(20:0/i-18:0); catalysed by 1-acyl-sn-glycerol-3-phosphate acyltransferase alpha (AGPAT1)
4. PA(20:0/i-18:0) + Water => Phosphate + DG(20:0/i-18:0/0:0); catalysed by Phosphatidate phosphatase LPIN1 (LPIN1)
5. Stearoyl-CoA + DG(20:0/i-18:0/0:0) => Coenzyme A + TG(20:0/i-18:0/18:0); catalysed by Diacylglycerol O-acyltransferase 1 (DGAT1)

Linked pathways
Glycolysis via Dihydroxyacetone phosphate

References
PMID 18238778, PMID 21873652, PMID 16214399, PMID 8944226, PMID 24549054, PMID 7772607, PMID 14702039, PMID 17974005